One subsystem of Aliivibrio_salmonicida_A_A25_bc69__testmultiplegenomes_RAST_fbamodel_SEED_model (TheMEMOLab/SalmonMicrobialGenomeAtlas_SMGA), a genome-scale metabolic model of Aliivibrio salmonicida: 7 reactions and 6 genes.
The model file names no subsystems; reactions are grouped by the subsystem or pathway that their identifiers have in BiGG, VMH, KEGG or MetaCyc, so a group may be only a fragment of its pathway.

reaction | equation | compartment | EC | gene rule | PMID
UTP:alpha-D-glucose-1-phosphate uridylyltransferase | UTP + Glucose-1-phosphate -> PPi + UDP-glucose | cytosol_0 | 2.7.7.9 | Aliivibrio_salmonicida_A_A25_bc69__testmultiplegenomes.RAST.CDS.324 | -
UDP glucose NAD plus 6 oxidoreductase | H2O + 2 NAD + UDP-glucose <-> 2 NADH + 3 H+ + UDPglucuronate | cytosol_0 | 1.1.1.22 | Aliivibrio_salmonicida_A_A25_bc69__testmultiplegenomes.RAST.CDS.165 or Aliivibrio_salmonicida_A_A25_bc69__testmultiplegenomes.RAST.CDS.167 | -
D Galacturonate aldose ketose isomerase | D-Galacturonate <-> D-Tagaturonate | cytosol_0 | 5.3.1.12 | Aliivibrio_salmonicida_A_A25_bc69__testmultiplegenomes.RAST.CDS.3072 | -
D-Galacturonate aldose-ketose-isomerase | galacturonate <-> D-Tagaturonate | cytosol_0 | 5.3.1.12 | Aliivibrio_salmonicida_A_A25_bc69__testmultiplegenomes.RAST.CDS.3072 | -
D-Mannonate:NAD+ 5-oxidoreductase | NAD + D-Mannonate <-> NADH + H+ + D-Fructuronate | cytosol_0 | 1.1.1.57 | Aliivibrio_salmonicida_A_A25_bc69__testmultiplegenomes.RAST.CDS.3887 | -
D glucuronate aldose ketose isomerase | Glucuronate <-> D-Fructuronate | cytosol_0 | 5.3.1.12 | Aliivibrio_salmonicida_A_A25_bc69__testmultiplegenomes.RAST.CDS.3072 | -
D-mannonate hydro-lyase | D-Mannonate -> H2O + 2-keto-3-deoxygluconate | cytosol_0 | 4.2.1.8 | Aliivibrio_salmonicida_A_A25_bc69__testmultiplegenomes.RAST.CDS.3885 | -

Subsystem: Pentose and glucuronate interconversions